Path2Models BMID000000142708: Reactions with no subsystem (part 2 of 6)
Organism: Oligotropha carboxidovorans (strain ATCC 49405 / DSM 1227 / OM5)
780 reactions and 527 genes.

134. MNXR62235_i
   glutathione + α-glutathionyl-β-hydroxypropiovanillone II <-> β-hydroxypropiovanillone + glutathione disulfide(2-)  (intracellular)

135. MNXR21099_i
   glutathione + α-glutathionyl-β-hydroxypropiovanillone I <-> β-hydroxypropiovanillone + glutathione disulfide(2-)  (intracellular)

136. MNXR20655_i, EC 1.8.4.-
   2 glutathione + an oxidized glutaredoxin <-> glutathione disulfide(2-) + a reduced glutaredoxin  (intracellular)

137. MNXR24028_i, EC 1.20.4.1
   H2O + arsenite(1-) + an oxidized glutaredoxin <-> a reduced glutaredoxin + arsenate(2-)  (intracellular)
   Genes: MetaCyc_GJPZ_3467_MONOMER or MetaCyc_GJPZ_285_MONOMER or MetaCyc_GJPZ_478_MONOMER or MetaCyc_GJPZ_1364_MONOMER

138. MNXR21097_i
   guaiacol + α-glutathionyl-β-hydroxypropiovanillone I <-> glutathione + (+)-(βS)-MPHPV  (intracellular)

139. MNXR21094_i
   H(+) + NADH(2-) + (+)-(βS)-MPHPV <-> (+)-(αR,βS)-guaiacylglycerol-β-guaiacyl ether + NAD(+)  (intracellular)

140. MNXR23948_i, EC 1.3.1.9
   H(+) + NADH(2-) + a crotonyl-[acp] <-> a butyryl-[acp] + NAD(+)  (intracellular)
   Genes: MetaCyc_GJPZ_35_MONOMER or MetaCyc_GJPZ_1180_MONOMER or MetaCyc_GJPZ_3082_MONOMER

141. MNXR62129_i, EC 2.3.1.184
   H(+) + 5'-S-methyl-5'-thioadenosine + N-butyryl-L-homoserine lactone + holo-[acyl-carrier protein] <-> S-adenosyl-L-methionine + a butyryl-[acp]  (intracellular)
   Genes: MetaCyc_GJPZ_3694_MONOMER

142. MNXR63792_i, EC 2.3.1.41
   H(+) + a butyryl-[acp] + malonyl-CoA <-> CoA + CO(2) + a 3-oxo-hexanoyl-[acp]  (intracellular)
   Genes: MetaCyc_GJPZ_36_MONOMER or MetaCyc_GJPZ_2142_MONOMER or MetaCyc_GJPZ_3204_MONOMER

143. MNXR62127_i, EC 2.3.1.184
   H(+) + 5'-S-methyl-5'-thioadenosine + N-(3-oxohexanoyl)homoserine lactone + holo-[acyl-carrier protein] <-> S-adenosyl-L-methionine + a 3-oxo-hexanoyl-[acp]  (intracellular)
   Genes: MetaCyc_GJPZ_3584_MONOMER or MetaCyc_GJPZ_3532_MONOMER

144. MNXR37880_i, EC 2.3.1.41
   CO(2) + a 3-oxo-hexanoyl-[acp] + holo-[acyl-carrier protein] <-> a butyryl-[acp] + a malonyl-[acp]  (intracellular)
   Genes: MetaCyc_GJPZ_36_MONOMER or MetaCyc_GJPZ_2142_MONOMER or MetaCyc_GJPZ_3204_MONOMER

145. MNXR37883_i, EC 2.3.1.41
   CO(2) + a 3-oxo-dodecanoyl-[acp] + holo-[acyl-carrier protein] <-> a decanoyl-[acp] + a malonyl-[acp]  (intracellular)
   Genes: MetaCyc_GJPZ_36_MONOMER or MetaCyc_GJPZ_2142_MONOMER or MetaCyc_GJPZ_3204_MONOMER

146. MNXR23951_i, EC 1.3.1.9
   H(+) + NADH(2-) + a trans-Δ2-decenoyl-[acp] <-> a decanoyl-[acp] + NAD(+)  (intracellular)
   Genes: MetaCyc_GJPZ_35_MONOMER or MetaCyc_GJPZ_1180_MONOMER or MetaCyc_GJPZ_3082_MONOMER

147. MNXR63795_i, EC 2.3.1.41
   H(+) + a decanoyl-[acp] + malonyl-CoA <-> CoA + CO(2) + a 3-oxo-dodecanoyl-[acp]  (intracellular)
   Genes: MetaCyc_GJPZ_36_MONOMER or MetaCyc_GJPZ_2142_MONOMER or MetaCyc_GJPZ_3204_MONOMER

148. MNXR23874_i, EC 1.1.1.100
   H(+) + NADPH + a 3-oxo-dodecanoyl-[acp] <-> a (R)-3-hydroxydodecanoyl-[acp] + NADP(+)  (intracellular)

149. MNXR23875_i, EC 4.2.1.59
   H2O + a trans dodec-2-enoyl-[acp] <-> a (R)-3-hydroxydodecanoyl-[acp]  (intracellular)

150. MNXR64052_i, EC 1.1.1.100
   H(+) + a cis-delta7-3-oxo-C26:1-[acp] + NADPH <-> a cis-delta7-3-hydroxyC26:1-[acp] + NADP(+)  (intracellular)

151. MNXR23878_i, EC 1.1.1.100
   H(+) + NADPH + a 3-oxo-myristoyl-[acp] <-> NADP(+) + an (3R)-3-hydroxymyristoyl-[acp]  (intracellular)

152. MNXR38095_i, EC 2.3.1.129
   UDP-N-acetyl-alpha-D-glucosamine(2-) + an (3R)-3-hydroxymyristoyl-[acp] <-> UDP-3-O-[(3R)-3-hydroxytetradecanoyl]-N-acetyl-alpha-D-glucosamine + holo-[acyl-carrier protein]  (intracellular)
   Genes: MetaCyc_GJPZ_2057_MONOMER

153. MNXR37202_i, EC 2.3.1.-
   (KDO)2-(palmitoleoyl-myristoyl)-lipid A + holo-[acyl-carrier protein] <-> a myristoyl-[acp] + (KDO)2-(palmitoleoyl)-lipid IVA  (intracellular)
   Genes: MetaCyc_GJPZ_1554_MONOMER

154. MNXR37201_i, EC 2.3.1.-
   holo-[acyl-carrier protein] + Kdo2-lipid A(6-) <-> (KDO)2-(lauroyl)-lipid IVA + a myristoyl-[acp]  (intracellular)
   Genes: MetaCyc_GJPZ_1554_MONOMER

155. MNXR23953_i, EC 1.3.1.9
   H(+) + NADH(2-) + a trans tetradec-2-enoyl-[acp] <-> a myristoyl-[acp] + NAD(+)  (intracellular)

156. MNXR23954_i, EC 1.3.1.9
   H(+) + NADH(2-) + a trans hexadecenoyl-[acp] <-> a palmitoyl-[acp] + NAD(+)  (intracellular)
   Genes: MetaCyc_GJPZ_35_MONOMER or MetaCyc_GJPZ_1180_MONOMER or MetaCyc_GJPZ_3082_MONOMER

157. MNXR37887_i, EC 3.1.2.14
   H2O + a palmitoyl-[acp] <-> H(+) + palmitate + holo-[acyl-carrier protein]  (intracellular)

158. MNXR37414_i, EC 2.3.1.47
   H(+) + a pimelyl-[acp] + L-alanine zwitterion <-> 8-amino-7-oxononanoic acid zwitterion + CO(2) + holo-[acyl-carrier protein]  (intracellular)
   Genes: MetaCyc_GJPZ_1344_MONOMER

159. acyl-ACP:1-acyl-sn-glycerol-3-phosphate 2-O-acyltransferase, EC 2.3.1.51
   a 1,2-diacylglycerol-3-phosphate + holo-[acyl-carrier protein] <-> 1-acyl-sn-glycerol 3-phosphate + acyl-[acyl-carrier protein]  (intracellular)

160. acyl-ACP:sn-glycerol-3-phosphate 1-O-acyltransferase, EC 2.3.1.15
   sn-glycerol 3-phosphate(2-) + acyl-[acyl-carrier protein] <-> 1-acyl-sn-glycerol 3-phosphate + holo-[acyl-carrier protein]  (intracellular)
   Genes: MetaCyc_GJPZ_2223_MONOMER

161. MNXR62757_i, EC 2.3.1.181
   holo-[acyl-carrier protein] + a [glycine-cleavage complex H protein] N6-octanoyl-L-lysine <-> an octanoyl-[acp] + glycine cleavage system lipoyl carrier  (intracellular)
   Genes: MetaCyc_GJPZ_2267_MONOMER

162. MNXR62130_i, EC 2.3.1.184
   H(+) + 5'-S-methyl-5'-thioadenosine + VAI-2 + holo-[acyl-carrier protein] <-> S-adenosyl-L-methionine + an octanoyl-[acp]  (intracellular)
   Genes: MetaCyc_GJPZ_3584_MONOMER or MetaCyc_GJPZ_3532_MONOMER

163. MNXR63794_i, EC 2.3.1.41
   H(+) + an octanoyl-[acp] + malonyl-CoA <-> CoA + CO(2) + a 3-oxo-decanoyl-[acp]  (intracellular)
   Genes: MetaCyc_GJPZ_36_MONOMER or MetaCyc_GJPZ_2142_MONOMER or MetaCyc_GJPZ_3204_MONOMER

164. MNXR23871_i, EC 1.1.1.100
   H(+) + NADPH + a 3-oxo-decanoyl-[acp] <-> NADP(+) + an (R)-3-hydroxydecanoyl-[acp]  (intracellular)

165. MNXR20342_i, EC 4.2.1.59
   H2O + a trans-Δ2-decenoyl-[acp] <-> an (R)-3-hydroxydecanoyl-[acp]  (intracellular)

166. MNXR64011_i, EC 1.1.1.100
   H(+) + a cis,cis-delta13,31-3-oxo-C50:2-[acp] + NADPH <-> a cis,cis-delta13,31-3-hydroxy C50:2-[acp] + NADP(+)  (intracellular)
   Genes: MetaCyc_GJPZ_1675_MONOMER

167. MNXR64037_i, EC 1.1.1.100
   H(+) + a cis,cis-delta9,21-3-oxo-C40:2-[acp] + NADPH <-> a cis,cis-delta9,21-3-hydroxyC40:2-[acp] + NADP(+)  (intracellular)
   Genes: MetaCyc_GJPZ_1675_MONOMER

168. MNXR64025_i, EC 1.1.1.100
   H(+) + a cis,cis-delta17,35-3-oxo-C54:2-[acp] + NADPH <-> a cis,cis-delta17,35-3-hydroxyC54:2-[acp] + NADP(+)  (intracellular)
   Genes: MetaCyc_GJPZ_1675_MONOMER

169. MNXR64058_i, EC 1.1.1.100
   H(+) + a cis,cis-delta5,17-3-oxo-C36:2-[acp] + NADPH <-> a cis,cis-delta5,17-3-hydroxyC36:2[acp] + NADP(+)  (intracellular)
   Genes: MetaCyc_GJPZ_1675_MONOMER

170. MNXR24381_i, EC 1.3.1.-
   a (1'-hydroxy-3',5'-dioxo-2'-(3''-oxobutanoyl)cyclohexyl)-3,5-dioxohexanethioate-[PKS-acp] + NADPH <-> a (1',5'-dihydroxy-3'-oxo-2'-(3''-oxobutanoyl)cyclohexyl)-3,5-dioxohexanethioate-[PKS-acp] + NADP(+)  (intracellular)
   Genes: MetaCyc_GJPZ_1389_MONOMER

171. MNXR64075_i, EC 1.1.1.100
   H(+) + a cis,cis-delta11,23-3-oxo-C42:2-[acp] + NADPH <-> a cis,cis-delta11,23-3-hydroxyC42:2-[acp] + NADP(+)  (intracellular)
   Genes: MetaCyc_GJPZ_1675_MONOMER

172. MNXR63636_i, EC 1.2.1.76
   H(+) + NADPH + succinyl-CoA <-> CoA + 4-oxobutanoate + NADP(+)  (intracellular)
   Genes: MetaCyc_GJPZ_1334_MONOMER

173. MNXR63284_i, EC 1.1.1.36
   H(+) + NADPH + acetoacetyl-CoA <-> (R)-3-hydroxybutanoyl-CoA(4-) + NADP(+)  (intracellular)
   Genes: MetaCyc_GJPZ_404_MONOMER or MetaCyc_GJPZ_3085_MONOMER

174. MNXR63991_i, EC 2.3.1.-
   CoA + a poly-β-hydroxybutyrate <-> (R)-3-hydroxybutanoyl-CoA(4-) + a poly-β-hydroxybutyrate  (intracellular)
   Genes: MetaCyc_GJPZ_2013_MONOMER

175. MNXR62894_i, EC 1.1.1.36
   H(+) + 3-oxo-fatty acyl-CoA(4-) + NADPH <-> NADP(+) + a (3R)-3-hydroxyacyl-CoA  (intracellular)
   Genes: MetaCyc_GJPZ_404_MONOMER or MetaCyc_GJPZ_3085_MONOMER

176. MNXR22956_i, EC 4.2.1.17
   a cis-2-enoyl-CoA + H2O <-> a (3R)-3-hydroxyacyl-CoA  (intracellular)
   Genes: MetaCyc_GJPZ_1189_MONOMER or MetaCyc_GJPZ_1295_MONOMER or MetaCyc_GJPZ_1371_MONOMER

177. MNXR22911_i, EC 4.2.1.119
   H2O + a trans-2-enoyl-CoA <-> a (3R)-3-hydroxyacyl-CoA  (intracellular)
   Genes: MetaCyc_GJPZ_1189_MONOMER or MetaCyc_GJPZ_1295_MONOMER or MetaCyc_GJPZ_1371_MONOMER

178. MNXR20609_i, EC 5.1.2.3
   a (3R)-3-hydroxyacyl-CoA <-> a (3S)-3-hydroxyacyl-CoA  (intracellular)
   Genes: MetaCyc_GJPZ_2745_MONOMER

179. MNXR20333_i, EC 4.2.1.17, 4.2.1.74
   H2O + a trans-2-enoyl-CoA <-> a (3S)-3-hydroxyacyl-CoA  (intracellular)
   Genes: MetaCyc_GJPZ_1189_MONOMER or MetaCyc_GJPZ_1295_MONOMER or MetaCyc_GJPZ_1371_MONOMER

180. MNXR61444_i, EC 1.1.1.211, 1.1.1.35
   H(+) + NADH(2-) + 3-oxo-fatty acyl-CoA(4-) <-> a (3S)-3-hydroxyacyl-CoA + NAD(+)  (intracellular)
   Genes: MetaCyc_GJPZ_2745_MONOMER

181. MNXR20330_i, EC 1.3.1.9
   H(+) + NADH(2-) + a trans-2-enoyl-[acyl-carrier protein] <-> a 2,3,4-saturated fatty acyl-[acp] + NAD(+)  (intracellular)
   Genes: MetaCyc_GJPZ_35_MONOMER or MetaCyc_GJPZ_1180_MONOMER or MetaCyc_GJPZ_3082_MONOMER

182. MNXR20331_i, EC 1.3.1.10
   H(+) + a trans-2-enoyl-[acyl-carrier protein] + NADPH <-> NADP(+) + a 2,3,4-saturated fatty acyl-[acp]  (intracellular)

183. MNXR36837_i, EC 2.3.1.41
   CO(2) + a 3-oxoacyl-[acp] + holo-[acyl-carrier protein] <-> a 2,3,4-saturated fatty acyl-[acp] + a malonyl-[acp]  (intracellular)
   Genes: MetaCyc_GJPZ_1557_MONOMER or MetaCyc_GJPZ_36_MONOMER or MetaCyc_GJPZ_2142_MONOMER or MetaCyc_GJPZ_3204_MONOMER

184. MNXR64018_i, EC 2.3.1.41
   a cis-delta19-C38:1-[acp] + a malonyl-[acp] <-> a cis-delta21-3-oxo-C40:1-[acp] + CO(2) + holo-[acyl-carrier protein]  (intracellular)
   Genes: MetaCyc_GJPZ_36_MONOMER or MetaCyc_GJPZ_2142_MONOMER or MetaCyc_GJPZ_3204_MONOMER

185. MNXR61507_i, EC 2.3.1.184
   H(+) + 5'-S-methyl-5'-thioadenosine + an acyl-homoserine lactone + holo-[acyl-carrier protein] <-> S-adenosyl-L-methionine + acyl-[acyl-carrier protein]  (intracellular)
   Genes: MetaCyc_GJPZ_3584_MONOMER or MetaCyc_GJPZ_3532_MONOMER or MetaCyc_GJPZ_3694_MONOMER

186. acyl-[acyl-carrier-protein]:NAD+ oxidoreductase, EC 1.3.1.9
   H(+) + NADH(2-) + a trans-2-enoyl-[acyl-carrier protein] <-> NAD(+) + acyl-[acyl-carrier protein]  (intracellular)
   Genes: MetaCyc_GJPZ_35_MONOMER or MetaCyc_GJPZ_1180_MONOMER or MetaCyc_GJPZ_3082_MONOMER

187. RXN-13835
   acyl-[acyl-carrier protein] + a reduced flavodoxin + dioxygen <-> a 7-hydroxy-long-chain acyl-[acp]: + an oxidized flavodoxin + H2O  (intracellular)

188. MNXR24363_i
   H2O + dCTP(3-) + an oxidized flavodoxin <-> a reduced flavodoxin + CTP(3-)  (intracellular)

189. MNXR24364_i
   H2O + an oxidized flavodoxin + dUTP(3-) <-> UTP (3-) + a reduced flavodoxin  (intracellular)

190. MNXR20356_i, EC 1.18.1.2
   H(+) + an oxidized flavodoxin + NADPH <-> a reduced flavodoxin + NADP(+)  (intracellular)
   Genes: MetaCyc_GJPZ_2619_MONOMER

191. MNXR24365_i
   H2O + dATP + an oxidized flavodoxin <-> ATP + a reduced flavodoxin  (intracellular)

192. RXN-13837
   7-oxoheptanoyl-[acyl-carrier-protein]: + an oxidized flavodoxin + H2O <-> a pimelyl-[acp] + a reduced flavodoxin + H(+)  (intracellular)

193. RXN-13834
   acyl-[acyl-carrier protein] + 2 a reduced flavodoxin + 3 dioxygen <-> a pimelyl-[acp] + an n-alkanal + 2 an oxidized flavodoxin + 3 H2O + H(+)  (intracellular)

194. RXN-13991
   a 7,8-dihydroxy-long-chain acyl-[acp]: + dioxygen + a reduced flavodoxin <-> 7-oxoheptanoyl-[acyl-carrier-protein]: + an n-alkanal + 2 H2O + an oxidized flavodoxin  (intracellular)

195. RXN-13836
   a 7-hydroxy-long-chain acyl-[acp]: + a reduced flavodoxin + dioxygen <-> a 7,8-dihydroxy-long-chain acyl-[acp]: + an oxidized flavodoxin + H2O  (intracellular)

196. MNXR24366_i
   H2O + dGTP(3-) + an oxidized flavodoxin <-> a reduced flavodoxin + GTP  (intracellular)

197. MNXR62624_i, EC 1.1.1.36
   H(+) + β-ketovaleryl-CoA + NADPH <-> (R)-3-hydroxyvaleryl-CoA + NADP(+)  (intracellular)

198. RXN-14050
   1-pyrroline-3-hydroxy-5-carboxylate + NADP(+) + 2 H2O <-> NADPH + H(+) + 4-hydroxy-L-glutamate: C5H8NO5  (intracellular)
   Genes: MetaCyc_GJPZ_1316_MONOMER

199. Ferredoxin:NADP+ oxidoreductase, EC 1.18.1.2
   H(+) + 2 reduced ferredoxin + NADP(+) <-> 2 oxidized ferredoxin + NADPH  (intracellular)
   Genes: MetaCyc_GJPZ_2619_MONOMER

200. MNXR57132_i, EC 1.2.7.4
   H(+) + CO(2) + reduced ferredoxin <-> oxidized ferredoxin + H2O + carbon monoxide  (intracellular)

201. MNXR61462_i, EC 1.2.2.4
   2 H(+) + 2 ferrocytochrome b-561 + CO(2) <-> 2 ferricytochrome b-561 + H2O + carbon monoxide  (intracellular)
   Genes: MetaCyc_GJPZ_3597_MONOMER or MetaCyc_GJPZ_3598_MONOMER

202. MNXR61853_i, EC 2.3.1.169
   CoA + a [methyl-Co(III) corrinoid Fe-S protein] + carbon monoxide <-> acetyl-CoA(4-) + a [Co(I) corrinoid Fe-S protein]  (intracellular)

203. MNXR20546_i, EC 2.1.1.258
   5-methyltetrahydrofolate(2-) + a [Co(I) corrinoid Fe-S protein] <-> (6S)-5,6,7,8-tetrahydrofolate + a [methyl-Co(III) corrinoid Fe-S protein]  (intracellular)

204. R09093
   (6R)-5,10-methylenetetrahydrofolate + H2O <-> formaldehyde + (6S)-5,6,7,8-tetrahydrofolate  (intracellular)

205. methanol:hydrogen-peroxide oxidoreductase, EC 1.11.1.21, 1.11.1.6, 1.11.1.7
   2 H2O + formaldehyde <-> methanol + hydrogen peroxide  (intracellular)
   Genes: OCA5_c00340

206. MNXR62022_i, EC 3.1.1.61
   methanol + peptidyl-glutamate <-> a protein-L-glutamate--O5-methyl-ester + H2O  (intracellular)
   Genes: MetaCyc_GJPZ_987_MONOMER

207. MNXR61903_i, EC 2.1.1.80
   S-adenosyl-L-methionine + peptidyl-glutamate <-> a protein-L-glutamate--O5-methyl-ester + S-adenosyl-L-homocysteine  (intracellular)
   Genes: MetaCyc_GJPZ_988_MONOMER

208. MNXR36762_i, EC 2.1.1.201
   H(+) + 5-methoxy-2-methyl-3-octaprenylhydroquinone + S-adenosyl-L-homocysteine <-> S-adenosyl-L-methionine + 6-methoxy-2-octaprenylhydroquinone  (intracellular)
   Genes: MetaCyc_GJPZ_43_MONOMER

209. MNXR36761_i, EC 1.14.13.-
   H2O + NADP(+) + 6-methoxy-2-octaprenylhydroquinone <-> H(+) + 2-methoxy-6-(all-trans-octaprenyl)phenol + dioxygen + NADPH  (intracellular)
   Genes: MetaCyc_GJPZ_179_MONOMER

210. superoxide:superoxide oxidoreductase, EC 1.15.1.1
   2 H(+) + 2 superoxide <-> hydrogen peroxide + dioxygen  (intracellular)
   Genes: MetaCyc_GJPZ_32_MONOMER or MetaCyc_GJPZ_3049_MONOMER

211. MNXR63906_i, EC 1.10.3.-
   4 H(+) + 2 H2O + 2 L-glutamine residue <-> 4 H(+) + 2 an ubiquinol + dioxygen  (intracellular)
   Genes: MetaCyc_GJPZ_3305_MONOMER

212. MNXR63900_i, EC 1.1.5.3
   L-glutamine residue + sn-glycerol 3-phosphate(2-) <-> an ubiquinol + glycerone phosphate  (intracellular)

213. MNXR61470_i, EC 1.5.5.1
   a reduced electron-transfer flavoprotein + L-glutamine residue <-> an ubiquinol + an oxidized electron-transfer flavoprotein  (intracellular)
   Genes: MetaCyc_GJPZ_1125_MONOMER

214. MNXR61449_i, EC 1.10.2.2
   2 a reduced c-type cytochrome + L-glutamine residue <-> an ubiquinol + 2 ferricytochrome c  (intracellular)
   Genes: MetaCyc_GJPZ_1094_MONOMER

215. MNXR63940_i, EC 1.7.99.4
   nitrite + H2O + L-glutamine residue <-> an ubiquinol + nitrate  (intracellular)
   Genes: MetaCyc_GJPZ_1242_MONOMER or MetaCyc_GJPZ_2912_MONOMER or MetaCyc_GJPZ_2914_MONOMER or MetaCyc_GJPZ_2915_MONOMER

216. MNXR63948_i, EC 1.3.5.2, 1.3.99.11
   (S)-dihydroorotate + L-glutamine residue <-> an ubiquinol + orotate  (intracellular)
   Genes: MetaCyc_GJPZ_3273_MONOMER

217. MNXR63912_i, EC 1.6.5.3, 1.6.5.9
   H(+) + NADH(2-) + L-glutamine residue <-> an ubiquinol + NAD(+)  (intracellular)
   Genes: MetaCyc_GJPZ_84_MONOMER or MetaCyc_GJPZ_347_MONOMER or MetaCyc_GJPZ_1723_MONOMER or MetaCyc_GJPZ_1982_MONOMER

218. MNXR62045_i, EC 1.6.5.3
   5 H(+) + NADH(2-) + L-glutamine residue <-> 4 H(+) + an ubiquinol + NAD(+)  (intracellular)
   Genes: MetaCyc_GJPZ_84_MONOMER or MetaCyc_GJPZ_347_MONOMER or MetaCyc_GJPZ_1723_MONOMER or MetaCyc_GJPZ_1982_MONOMER

219. MNXR21696_i, EC 2.1.1.64
   H(+) + an ubiquinol + S-adenosyl-L-homocysteine <-> S-adenosyl-L-methionine + a demethylated ubiquinol  (intracellular)
   Genes: MetaCyc_GJPZ_417_MONOMER

220. MNXR62128_i, EC 2.3.1.184
   H(+) + 5'-S-methyl-5'-thioadenosine + N-(3-oxododecanoyl)homoserine lactone + holo-[acyl-carrier protein] <-> S-adenosyl-L-methionine + a 3-oxo-dodecanoyl-[acp]  (intracellular)
   Genes: MetaCyc_GJPZ_3584_MONOMER or MetaCyc_GJPZ_3532_MONOMER

221. S-adenosyl-L-methionine:(E)-prop-1-ene-1,2,3-tricarboxylate 2'-O-methyltransferase, EC 2.1.1.144
   trans-aconitate(3-) + S-adenosyl-L-methionine <-> S-adenosyl-L-homocysteine + (2E)-3-(methoxycarbonyl)pent-2-enedioate(2-)  (intracellular)
   Genes: MetaCyc_GJPZ_1048_MONOMER

222. MNXR24277_i
   S-adenosyl-L-homocysteine + a methylated ribosomal protein L11 <-> S-adenosyl-L-methionine + a non-methylated ribosomal protein L11  (intracellular)
   Genes: MetaCyc_GJPZ_2712_MONOMER

223. MNXR57577_i, EC 4.1.99.17
   3 H(+) + 5'-deoxyadenosine + formate + L-methionine zwitterion + 4-amino-2-methyl-5-phosphonatomethylpyrimidine(2-) + carbon monoxide <-> S-adenosyl-L-methionine + 5-amino-1-(5-phosphonato-D-ribosyl)imidazol-3-ium  (intracellular)
   Genes: MetaCyc_GJPZ_1061_MONOMER

224. MNXR49698_i, EC 2.1.1.-
   S-adenosyl-L-homocysteine + a methylated methyl acceptor <-> S-adenosyl-L-methionine + a demethylated methyl acceptor  (intracellular)

225. MNXR61481_i, EC 2.1.1.113
   H(+) + S-adenosyl-L-homocysteine + a DNA-N4-methylcytosine <-> DNA-Cytosines + S-adenosyl-L-methionine  (intracellular)
   Genes: MetaCyc_GJPZ_351_MONOMER or MetaCyc_GJPZ_903_MONOMER or MetaCyc_GJPZ_2431_MONOMER

226. MNXR62389_i, EC 2.1.1.197
   S-adenosyl-L-homocysteine + malonyl-CoA methyl ester <-> S-adenosyl-L-methionine + malonyl-CoA  (intracellular)

227. MNXR62018_i, EC 4.1.1.9
   H(+) + malonyl-CoA <-> CO(2) + acetyl-CoA(4-)  (intracellular)
   Genes: MetaCyc_GJPZ_1270_MONOMER or MetaCyc_GJPZ_7_MONOMER

228. MNXR55229_i
   3 H(+) + acetyl-CoA(4-) + 3-hydroxyadipyl-CoA <-> CoA + 2-[(1R,6S)-1,6-dihydroxycyclohexa-2,4-dien-1-yl]acetyl-coA + 2 H2O  (intracellular)
   Genes: MetaCyc_GJPZ_1189_MONOMER or MetaCyc_GJPZ_1295_MONOMER or MetaCyc_GJPZ_1371_MONOMER

229. MNXR22346_i, EC 3.1.2.-
   H2O + 3-[(3aS,4S,5R,7aS)-5-hydroxy-7a-methyl-1-oxo-octahydro-1H-inden-4-yl]-3-oxopropanoyl-CoA <-> H(+) + 3-[(3aS,4S,5R,7aS)-5-hydroxy-7a-methyl-1-oxo-octahydro-1H-indene-4-carboxylate + acetyl-CoA(4-)  (intracellular)

230. MNXR22522_i
   2 H2O + acetyl-CoA(4-) <-> 5 H(+) + CoA + glyoxylate  (intracellular)

231. MNXR3074_i, EC 4.1.3.1
   D-threo-isocitrate(3-) <-> succinate(2-) + glyoxylate  (intracellular)
   Genes: MetaCyc_GJPZ_1071_MONOMER

232. MNXR62931_i, EC 1.4.3.19
   H(+) + 2-iminoacetate + H2O <-> NH4(+) + glyoxylate  (intracellular)

233. MNXR61471_i, EC 1.7.2.2
   7 H(+) + nitrite + 6 a reduced c-type cytochrome <-> NH4(+) + 2 H2O + 6 ferricytochrome c  (intracellular)
   Genes: MetaCyc_GJPZ_1241_MONOMER

234. MNXR61920_i, EC 1.1.2.4
   2 H(+) + 2 a reduced c-type cytochrome + pyruvate <-> 2 ferricytochrome c + (R)-lactate  (intracellular)
   Genes: MetaCyc_GJPZ_2703_MONOMER

235. MNXR62050_i, EC 1.7.2.5
   H2O + 2 ferricytochrome c + dinitrogen oxide <-> 2 H(+) + 2 a reduced c-type cytochrome + 2 nitric oxide  (intracellular)

236. MNXR62554_i, EC 1.7.2.4
   H2O + 2 ferricytochrome c + dinitrogen <-> 2 H(+) + 2 a reduced c-type cytochrome + dinitrogen oxide  (intracellular)
   Genes: MetaCyc_GJPZ_2928_MONOMER

237. MNXR63083_i, EC 1.7.2.-
   3 H(+) + a reduced c-type cytochrome + nitric oxide <-> ferricytochrome c + hydroxylamine  (intracellular)

238. MNXR61976_i, EC 1.7.2.-
   H2O + 2 ferricytochrome c + hydroxylamine <-> 5 H(+) + nitrite + 2 a reduced c-type cytochrome  (intracellular)

239. MNXR63084_i
   a reduced c-type cytochrome + an oxidized cytochrome c554 <-> a reduced cytochrome c554 + ferricytochrome c  (intracellular)

240. MNXR61999_i, EC 1.1.2.3
   (S)-lactate + 2 ferricytochrome c <-> 2 a reduced c-type cytochrome + pyruvate  (intracellular)
   Genes: MetaCyc_GJPZ_589_MONOMER or MetaCyc_GJPZ_942_MONOMER

241. MNXR62051_i, EC 1.7.2.1
   H2O + nitric oxide + ferricytochrome c <-> 2 H(+) + nitrite + a reduced c-type cytochrome  (intracellular)
   Genes: MetaCyc_GJPZ_1241_MONOMER or MetaCyc_GJPZ_866_MONOMER

242. MNXR61914_i, EC 1.9.3.1
   2 H2O + 4 ferricytochrome c <-> 4 a reduced c-type cytochrome + dioxygen  (intracellular)
   Genes: MetaCyc_GJPZ_3645_MONOMER or MetaCyc_GJPZ_3257_MONOMER or MetaCyc_GJPZ_3261_MONOMER or MetaCyc_GJPZ_3262_MONOMER

243. MNXR62055_i, EC 1.14.-.-
   H2O + 3-demethylubiquinol-8 + an oxidized electron acceptor <-> 5-methoxy-2-methyl-3-octaprenylhydroquinone + AH2 + dioxygen  (intracellular)
   Genes: MetaCyc_GJPZ_179_MONOMER

244. formate:acceptor oxidoreductase, EC 1.1.99.33
   H(+) + formate + an oxidized electron acceptor <-> CO(2) + AH2  (intracellular)
   Genes: MetaCyc_GJPZ_2807_MONOMER or MetaCyc_GJPZ_2808_MONOMER

245. hydrogen:(acceptor) oxidoreductase, EC 1.12.1.2, 1.12.2.1, 1.12.99.6
   AH2 <-> an oxidized electron acceptor + H2  (intracellular)
   Genes: MetaCyc_GJPZ_3623_MONOMER or MetaCyc_GJPZ_3629_MONOMER or MetaCyc_GJPZ_3630_MONOMER or MetaCyc_GJPZ_3631_MONOMER or MetaCyc_GJPZ_3632_MONOMER

246. ammonia monooxygenase, EC 1.14.99.39
   H2O + hydroxylamine + an oxidized electron acceptor <-> NH4(+) + AH2 + dioxygen  (intracellular)

247. MNXR58298_i, EC 1.2.99.2
   H2O + carbon monoxide + an oxidized electron acceptor <-> CO(2) + AH2  (intracellular)
   Genes: MetaCyc_GJPZ_3596_MONOMER

248. MNXR57578_i, EC 4.1.99.19
   2 H(+) + 2-iminoacetate + 5'-deoxyadenosine + L-methionine zwitterion + 4-methylphenol + an oxidized electron acceptor <-> S-adenosyl-L-methionine + AH2 + L-tyrosine zwitterion  (intracellular)

249. Isoquinoline:acceptor 1-oxidoreductase (hydroxylating), EC 1.3.99.16
   H2O + isoquinoline + an oxidized electron acceptor <-> AH2 + isoquinolin-1(2H)-one  (intracellular)
   Genes: MetaCyc_GJPZ_629_MONOMER

250. MNXR62000_i
   pyruvate + AH2 <-> (S)-lactate + an oxidized electron acceptor  (intracellular)
   Genes: MetaCyc_GJPZ_589_MONOMER

251. MNXR61977_i, EC 1.14.99.3
   2 H(+) + 3 AH2 + heme b + 3 dioxygen <-> Fe(2+) + 3 H2O + biliverdin(2-) + carbon monoxide + 3 an oxidized electron acceptor  (intracellular)
   Genes: MetaCyc_GJPZ_375_MONOMER

252. NADPH:acceptor oxidoreductase, EC 1.6.99.1, 1.6.99.6
   H(+) + NADPH + an oxidized electron acceptor <-> AH2 + NADP(+)  (intracellular)
   Genes: MetaCyc_GJPZ_372_MONOMER

253. MNXR63289_i
   H(+) + 2-acetyllactate + an oxidized electron acceptor <-> CO(2) + butane-2,3-dione + AH2  (intracellular)

254. MNXR22886_i, EC 4.1.1.72
   H(+) + 3-methyl-2-oxobutanoate <-> CO(2) + isobutyraldehyde  (intracellular)

255. MNXR22890_i, EC 1.1.1.1
   H(+) + NADH(2-) + isobutyraldehyde <-> isobutanol + NAD(+)  (intracellular)
   Genes: MetaCyc_GJPZ_1250_MONOMER or MetaCyc_GJPZ_1555_MONOMER or MetaCyc_GJPZ_1684_MONOMER or MetaCyc_GJPZ_2275_MONOMER

256. MNXR23934_i, EC 1.3.1.9
   H(+) + NADH(2-) + a trans-octadec-2-enoyl-[acp] <-> a stearoyl-[acp] + NAD(+)  (intracellular)

257. MNXR63775_i, EC 3.1.2.14
   H2O + a stearoyl-[acp] <-> H(+) + stearate + holo-[acyl-carrier protein]  (intracellular)

258. MNXR63809_i, EC 2.3.1.-
   holo-[acyl-carrier protein] + malonyl-CoA <-> CoA + a malonate decarboxylase (malonyl form)  (intracellular)

259. MNXR23978_i, EC 4.1.1.87
   H(+) + a malonate decarboxylase (malonyl form) <-> CO(2) + a malonate decarboxylase (acetyl form)  (intracellular)
   Genes: MetaCyc_GJPZ_1208_MONOMER or MetaCyc_GJPZ_1209_MONOMER or MetaCyc_GJPZ_1210_MONOMER

260. MNXR23977_i, EC 2.3.1.187
   malonate(2-) + a malonate decarboxylase (acetyl form) <-> acetate + a malonate decarboxylase (malonyl form)  (intracellular)

261. citrate oxaloacetate-lyase (forming acetate from the pro-S carboxymethyl group of citrate), EC 4.1.3.6
   citrate <-> acetate + oxaloacetate  (intracellular)
   Genes: OCA5_c02430 or OCA5_c20530

262. O3-acetyl-L-serine:thiosulfate 2-amino-2-carboxyethyltransferase (reducing, L-cysteine-forming), EC 2.5.1.47, 2.5.1.49, 4.2.99.8
   H(+) + thioredoxin + trioxidosulfanidosulfate(1-) + O-acetyl-L-serine zwitterion <-> thioredoxin disulfide + acetate + L-cysteine zwitterion + HSO(3)(-)  (intracellular)
   Genes: OCA5_c18050 or OCA5_c19660 or OCA5_c21260

263. MNXR20754_i, EC 4.99.1.2
   H(+) + phenylmercury acetate <-> Hg(2+) + benzene + acetate  (intracellular)

264. malonate carboxy-lyase (biotin-independent/biotin-dependent), EC 4.1.1.88, 4.1.1.89
   H(+) + malonate(2-) <-> CO(2) + acetate  (intracellular)
   Genes: MetaCyc_GJPZ_1208_MONOMER or MetaCyc_GJPZ_1209_MONOMER or MetaCyc_GJPZ_1210_MONOMER

265. MNXR20224_i, EC 6.2.1.22
   acetate + ATP + a [citrate-lyase] (thiol form) <-> diphosphate(3-) + AMP + a [citrate-lyase] (acetyl form)  (intracellular)

266. MNXR19391_i, EC 2.3.1.49
   S-acetylphosphopantotheine(2-) + a [citrate-lyase] (thiol form) <-> D-pantetheine 4'-phosphate + a [citrate-lyase] (acetyl form)  (intracellular)

267. MNXR20227_i, EC 3.1.2.16
   6 H2O + a [citrate-lyase] (acetyl form) <-> 6 acetate + a [citrate-lyase] (thiol form)  (intracellular)

268. MNXR20229_i, EC 2.8.3.10
   citrate + a [citrate-lyase] (acetyl form) <-> a [citrate-lyase] (citryl form) + acetate  (intracellular)

269. MNXR20228_i, EC 4.1.3.34
   oxaloacetate + a [citrate-lyase] (acetyl form) <-> a [citrate-lyase] (citryl form)  (intracellular)
   Genes: MetaCyc_GJPZ_243_MONOMER